One subsystem of Path2Models BMID000000140606, a genome-scale metabolic model of Actinobacillus pleuropneumoniae serotype 7 (strain AP76): 26 reactions and 50 genes.
The model assigns no subsystems; reactions are grouped by the KEGG pathway of their KEGG reaction, so a group may be only a fragment of its pathway. Arrows are two-way because the pipeline did not curate directions.

1. D-fructose-1,6-bisphosphate D-glyceraldehyde-3-phosphate-lyase (glycerone-phosphate-forming), EC 4.1.2.13
   D-fructofuranose 1,6-bisphosphate(4-) <=> D-glyceraldehyde 3-phosphate + glycerone phosphate  (intracellular)
   Genes: APP7_1299 or MetaCyc_GJI0_1325_MONOMER

2. ATP:glycerone phosphotransferase, EC 2.7.1.29
   H(+) + ADP + glycerone phosphate <=> ATP + glycerone  (intracellular)
   Genes: APP7_0082 or APP7_0083

3. ATP:D-fructose-6-phosphate 1-phosphotransferase, EC 2.7.1.11
   H(+) + D-fructofuranose 1,6-bisphosphate(4-) + ADP <=> ATP + beta-D-fructofuranose 6-phosphate(2-)  (intracellular)
   Genes: APP7_1182 or APP7_0670 or APP7_1455 or MetaCyc_GJI0_1204_MONOMER

4. D-Fructose-1,6-bisphosphate 1-phosphohydrolase, EC 3.1.3.11
   H2O + D-fructofuranose 1,6-bisphosphate(4-) <=> beta-D-fructofuranose 6-phosphate(2-) + phosphate  (intracellular)
   Genes: APP7_0670 or APP7_1455 or APP7_1182 or MetaCyc_GJI0_683_MONOMER or MetaCyc_GJI0_1500_MONOMER

5. 3-Phosphoserine:2-oxoglutarate aminotransferase, EC 2.6.1.52
   2-oxoglutarate + O-phospho-L-serine <=> 3-phospho-hydroxypyruvate + L-glutamate  (intracellular)
   Genes: APP7_0744 or MetaCyc_GJI0_758_MONOMER

6. 3-Phospho-D-glycerate:NAD+ 2-oxidoreductase, EC 1.1.1.95
   H(+) + NADH(2-) + 3-phospho-hydroxypyruvate <=> 3-phospho-D-glycerate + NAD(+)  (intracellular)
   Genes: APP7_1457 or MetaCyc_GJI0_1502_MONOMER

7. 2-Phospho-D-glycerate 2,3-phosphomutase, EC 5.4.2.1, 5.4.2.4
   3-phospho-D-glycerate <=> 2-phospho-D-glycerate  (intracellular)
   Genes: APP7_0232 or APP7_0889 or MetaCyc_GJI0_237_MONOMER or MetaCyc_GJI0_909_MONOMER

8. 2-phospho-D-glycerate hydro-lyase (phosphoenolpyruvate-forming), EC 4.2.1.11
   H2O + phosphoenolpyruvate <=> 2-phospho-D-glycerate  (intracellular)
   Genes: APP7_1171 or MetaCyc_GJI0_1193_MONOMER

9. (S)-malate:NAD+ oxidoreductase, EC 1.1.1.299, 1.1.1.37, 1.1.1.38
   H(+) + NADH(2-) + oxaloacetate <=> NAD(+) + (S)-malate  (intracellular)
   Genes: APP7_1347 or MetaCyc_GJI0_1380_MONOMER

10. D-Glycerate:NAD+ 2-oxidoreductase, EC 1.1.1.26, 1.1.1.29, 1.1.1.79, 1.1.1.81
   H(+) + NADH(2-) + 3-hydroxypyruvate <=> D-glycerate + NAD(+)  (intracellular)
   Genes: APP7_2126 or MetaCyc_GJI0_2204_MONOMER

11. Formate:NAD+ oxidoreductase, EC 1.2.1.2
   formate + NAD(+) <=> NADH(2-) + CO(2)  (intracellular)
   Genes: APP7_0951 or APP7_0952 or APP7_0953 or APP7_0954 or MetaCyc_GJI0_973_MONOMER or MetaCyc_GJI0_971_MONOMER or MetaCyc_GJI0_972_MONOMER or MetaCyc_GJI0_974_MONOMER

12. phosphate:oxaloacetate carboxy-lyase (adding phosphate;phosphoenolpyruvate-forming), EC 4.1.1.31
   H(+) + oxaloacetate + phosphate <=> CO(2) + H2O + phosphoenolpyruvate  (intracellular)
   Genes: APP7_0344 or APP7_0859

13. pyruvate:ferredoxin 2-oxidoreductase (CoA-acetylating), EC 1.2.7.-, 1.2.7.1
   H(+) + CO(2) + reduced ferredoxin + acetyl-CoA(4-) <=> CoA + oxidized ferredoxin + pyruvate  (intracellular)
   Genes: APP7_0832 or APP7_0833 or APP7_0834 or APP7_1092

14. ATP:pyruvate,water phosphotransferase, EC 2.7.9.2
   H2O + pyruvate + ATP <=> 2 H(+) + AMP + phosphoenolpyruvate + phosphate  (intracellular)
   Genes: APP7_0189

15. formate:NADP+ oxidoreductase, EC 1.2.1.2, 1.2.1.43
   formate + NADP(+) <=> CO(2) + NADPH  (intracellular)
   Genes: APP7_0951 or APP7_0952 or APP7_0953 or APP7_0954 or MetaCyc_GJI0_973_MONOMER

16. S-(hydroxymethyl)glutathione dehydrogenase, EC 1.-.-.-, 1.1.1.284
   H(+) + NADH(2-) + S-formylglutathionate(1-) <=> S-(hydroxymethyl)glutathione(1-) + NAD(+)  (intracellular)
   Genes: APP7_1259

17. methanol:NAD+ oxidoreductase, EC 1.1.1.244
   H(+) + NADH(2-) + formaldehyde <=> methanol + NAD(+)  (intracellular)
   Genes: APP7_1041

18. Methanol:oxygen oxidereductase, EC 1.1.3.13
   hydrogen peroxide + formaldehyde <=> methanol + dioxygen  (intracellular)
   Genes: APP7_1041

19. methanol:ferricytochrome-c oxidoreductase, EC 1.1.2.7
   2 H(+) + 2 ferrocytochrome c + formaldehyde <=> methanol + 2 ferricytochrome c  (intracellular)
   Genes: APP7_1041

20. O-phospho-L-serine phosphohydrolase, EC 3.1.3.2, 3.1.3.26, 3.1.3.3, 3.1.3.8
   H2O + O-phospho-L-serine <=> L-serine + phosphate  (intracellular)
   Genes: APP7_1279 or MetaCyc_GJI0_1305_MONOMER

21. 5,10-Methylenetetrahydrofolate:glycine hydroxymethyltransferase, EC 2.1.2.1
   (6R)-5,10-methylenetetrahydrofolate + H2O + glycine <=> L-serine + (6S)-5,6,7,8-tetrahydrofolate  (intracellular)
   Genes: APP7_0213 or MetaCyc_GJI0_218_MONOMER

22. 5,10-methylenetetrahydromethanopterin:glycine hydroxymethyltransferase, EC 2.1.2.-, 2.1.2.1
   H2O + glycine + 5,10-methylenetetrahydromethanopterin(3-) <=> L-serine + 5,6,7,8-tetrahydromethanopterin(3-)  (intracellular)
   Genes: APP7_0213

23. L-Serine:glyoxylate aminotransferase, EC 2.6.1.45
   L-serine + glyoxylate <=> glycine + 3-hydroxypyruvate  (intracellular)
   Genes: APP7_0213

24. acetyl-CoA:phosphate acetyltransferase, EC 2.3.1.8
   CoA + acetyl phosphate(2-) <=> acetyl-CoA(4-) + phosphate  (intracellular)
   Genes: APP7_0685 or MetaCyc_GJI0_699_MONOMER

25. ATP:acetate phosphotransferase, EC 2.7.2.1, 2.7.2.15
   acetyl phosphate(2-) + ADP <=> acetate + ATP  (intracellular)
   Genes: APP7_0686 or MetaCyc_GJI0_700_MONOMER

26. S-Formylglutathione hydrolase, EC 3.1.2.12
   H2O + S-formylglutathionate(1-) <=> H(+) + formate + glutathione  (intracellular)
   Genes: APP7_1255

Subsystem: Methane metabolism